One subsystem of blankName (saracardoso/Metabolic_Models), a genome-scale metabolic model of Homo sapiens: 10 reactions and 8 genes.

- acetoacetyl-CoA + acetyl-CoA + H2O → CoA + H+ + HMG-CoA in the mitochondria. MAR01573 (EC 2.3.3.10), encoded by HMGCS2. PMID 11479731, 11087424, 11108725, 1358203, 7893153.
- farnesyl-PP + 7 isopentenyl-pPP → all-trans-decaprenyl-diphosphate + 7 PPi in the cytosol. MAR06901 (EC 2.5.1.91), encoded by PDSS1 or PDSS2.
- 4-hydroxybenzoate + all-trans-decaprenyl-diphosphate → 3-decaprenyl-4-hydroxybenzoate + PPi in the mitochondria. MAR06903 (EC 2.5.1.39), encoded by COQ2.
- 3-decaprenyl-4-hydroxybenzoate + H+ + NADPH + O2 → 3,4-dihydroxy-5-all-trans-decaprenylbenzoate + H2O + NADP+ in the mitochondria. MAR06904 (EC 1.14.13.-), encoded by COQ6.
- 3,4-dihydroxy-5-all-trans-decaprenylbenzoate + SAM → 3-methoxy-4-hydroxy-5-all-trans-decaprenylbenzoate + H+ + SAH in the mitochondria. MAR06905 (EC 2.1.1.114), encoded by COQ3.
- 3-methoxy-4-hydroxy-5-all-trans-decaprenylbenzoate + H+ → 2-methoxy-6-(all-trans-decaprenyl)phenol + CO2 in the mitochondria. MAR06906 (EC 4.1.1.-), no gene assigned.
- 2-methoxy-6-(all-trans-decaprenyl)phenol + H+ + NADPH + O2 → 2-methoxy-6-all trans-decaprenyl-2-methoxy-1,4-benzoquinol + H2O + NADP+ in the mitochondria. MAR06907 (EC 1.14.13.-), encoded by COQ6.
- 2-methoxy-6-all trans-decaprenyl-2-methoxy-1,4-benzoquinol + SAM → 6-methoxy-3-methyl-2-all-trans-decaprenyl-1,4-benzoquinol + H+ + SAH in the mitochondria. MAR06908 (EC 2.1.1.201), encoded by COQ5.
- 6-methoxy-3-methyl-2-all-trans-decaprenyl-1,4-benzoquinol + H+ + NADPH + O2 → 3-demethylubiquinol-10 + H2O + NADP+ in the mitochondria. MAR06909 (EC 1.14.-.-), encoded by COQ7.
- 3-demethylubiquinol-10 + SAM → H+ + SAH + ubiquinol in the mitochondria. MAR06910 (EC 2.1.1.64), encoded by COQ3.

Genes: HMGCS2, PDSS1, PDSS2, COQ2, COQ6, COQ3, COQ5, COQ7

Subsystem: Terpenoid backbone biosynthesis